# Pyruvate metabolism - Coxiella endosymbiont of Amblyomma sculptum
KEGG pathway cend00620
Organism: Coxiella endosymbiont of Amblyomma sculptum (Prokaryotes > Bacteria > other Gammaproteobacteria > Coxiella)
Projected from a reference pathway through KEGG orthologs, so not all of it need apply to this organism.
Class: Metabolism > Carbohydrate metabolism

Pyruvate oxidation, pyruvate => acetyl-CoA (module M00307, complete in this genome):
(1) Pyruvate + Thiamin diphosphate => 2-(alpha-Hydroxyethyl)thiamine diphosphate. Pyruvate + Thiamin diphosphate <=> 2-(alpha-Hydroxyethyl)thiamine diphosphate + CO2 (R00014, EC 1.2.4.1). Catalysed by pyruvate dehydrogenase E1 component: aceE (EGQ50_01975).
(2) 2-(alpha-Hydroxyethyl)thiamine diphosphate + Enzyme N6-(lipoyl)lysine <=> [Dihydrolipoyllysine-residue acetyltransferase] S-acetyldihydrolipoyllysine + Thiamin diphosphate (R03270, EC 1.2.4.1). Catalysed by pyruvate dehydrogenase E1 component: aceE.
(3) [Dihydrolipoyllysine-residue acetyltransferase] S-acetyldihydrolipoyllysine <=> Acetyl-CoA + Enzyme N6-(dihydrolipoyl)lysine. Acetyl-CoA + Enzyme N6-(dihydrolipoyl)lysine <=> CoA + [Dihydrolipoyllysine-residue acetyltransferase] S-acetyldihydrolipoyllysine (R02569, EC 2.3.1.12). Catalysed by pyruvate dehydrogenase E2 component (dihydrolipoyllysine-residue acetyltransferase): EGQ50_01980.
Alternative to steps 1-3: Pyruvate => Acetyl-CoA. Pyruvate + CoA + NAD+ <=> Acetyl-CoA + CO2 + NADH + H+ (R00209, EC 1.2.1.104). Catalysed by pyruvate dehydrogenase E1 component: aceE; dihydrolipoyl dehydrogenase: lpdA (EGQ50_01985); pyruvate dehydrogenase E2 component (dihydrolipoyllysine-residue acetyltransferase): EGQ50_01980.
(4) Enzyme N6-(dihydrolipoyl)lysine <=> Enzyme N6-(lipoyl)lysine. Enzyme N6-(dihydrolipoyl)lysine + NAD+ <=> Enzyme N6-(lipoyl)lysine + NADH + H+ (R07618, EC 1.8.1.4). Catalysed by dihydrolipoyl dehydrogenase: lpdA.

Further reactions:
Oxaloacetate <=> (S)-Malate. (S)-Malate + NAD+ <=> Oxaloacetate + NADH + H+ (R00342, EC 1.1.1.37). Catalysed by malate dehydrogenase: EGQ50_02690.
Phosphoenolpyruvate => Pyruvate. ATP + Pyruvate <=> ADP + Phosphoenolpyruvate (R00200, EC 2.7.1.40). Catalysed by pyruvate kinase: pyk (EGQ50_00200).
Acetyl-CoA => Malonyl-CoA. ATP + Acetyl-CoA + HCO3- <=> ADP + Orthophosphate + Malonyl-CoA (R00742, EC 6.4.1.2). Catalysed by acetyl-CoA carboxylase, biotin carboxylase subunit: accC (EGQ50_00345); acetyl-CoA carboxylase carboxyl transferase subunit alpha: EGQ50_00580; acetyl-CoA carboxylase carboxyl transferase subunit beta: EGQ50_02310; acetyl-CoA carboxylase biotin carboxyl carrier protein: accB (EGQ50_00350).
Oxaloacetate <=> Phosphoenolpyruvate. ATP + Oxaloacetate <=> ADP + Phosphoenolpyruvate + CO2 (R00341, EC 4.1.1.49). Catalysed by phosphoenolpyruvate carboxykinase (ATP): pckA (EGQ50_02970).
Phosphoenolpyruvate => Pyruvate. Nucleoside triphosphate + Pyruvate <=> NDP + Phosphoenolpyruvate (R02320, EC 2.7.1.40). Catalysed by pyruvate kinase: pyk.
(S)-Malate <=> Fumarate. (S)-Malate <=> Fumarate + H2O (R01082, EC 4.2.1.2). Catalysed by fumarate hydratase, class II: fumC (EGQ50_02470).
(R)-S-Lactoylglutathione => (R)-Lactate. (R)-S-Lactoylglutathione + H2O <=> Glutathione + (R)-Lactate (R01736, EC 3.1.2.6). Catalysed by hydroxyacylglutathione hydrolase: gloB (EGQ50_01795).

Modules complete in this genome:
Pyruvate oxidation, pyruvate => acetyl-CoA (M00307)
